iML1515_TGECKO (SchubertP/DeleteriousGenes): Reactions with no subsystem (part 11 of 33)
Organism: Escherichia coli str. K-12 substr. MG1655
7020 reactions and 1496 genes.

1492. forward use variable for INSTtex
   1000 flux forward coupling for R_INSTtex -> 1000 ∆rG' forward coupling for R_INSTtex + simultaneous use for R_INSTtex  (cytosol)

1493. reverse use variable for INStex
   1000 flux reverse coupling for R_INStex -> 1000 ∆rG' reverse coupling for R_INStex + simultaneous use for R_INStex  (cytosol)

1494. transformed Gibbs energy of reaction for INStex
   ∆rG' for R_INStex + ∆rG' reverse coupling for R_INStex <-> ∆rG' forward coupling for R_INStex  (cytosol)

1495. forward use variable for INStex
   1000 flux forward coupling for R_INStex -> 1000 ∆rG' forward coupling for R_INStex + simultaneous use for R_INStex  (cytosol)

1496. reverse use variable for GLCRtex
   1000 flux reverse coupling for R_GLCRtex -> 1000 ∆rG' reverse coupling for R_GLCRtex + simultaneous use for R_GLCRtex  (cytosol)

1497. transformed Gibbs energy of reaction for GLCRtex
   ∆rG' for R_GLCRtex + ∆rG' reverse coupling for R_GLCRtex <-> ∆rG' forward coupling for R_GLCRtex  (cytosol)

1498. forward use variable for GLCRtex
   1000 flux forward coupling for R_GLCRtex -> 1000 ∆rG' forward coupling for R_GLCRtex + simultaneous use for R_GLCRtex  (cytosol)

1499. reverse use variable for GLCNtex
   1000 flux reverse coupling for R_GLCNtex -> 1000 ∆rG' reverse coupling for R_GLCNtex + simultaneous use for R_GLCNtex  (cytosol)

1500. transformed Gibbs energy of reaction for GLCNtex
   ∆rG' for R_GLCNtex + ∆rG' reverse coupling for R_GLCNtex <-> ∆rG' forward coupling for R_GLCNtex  (cytosol)

1501. forward use variable for GLCNtex
   1000 flux forward coupling for R_GLCNtex -> 1000 ∆rG' forward coupling for R_GLCNtex + simultaneous use for R_GLCNtex  (cytosol)

1502. reverse use variable for GLCURtex
   1000 flux reverse coupling for R_GLCURtex -> 1000 ∆rG' reverse coupling for R_GLCURtex + simultaneous use for R_GLCURtex  (cytosol)

1503. transformed Gibbs energy of reaction for GLCURtex
   ∆rG' for R_GLCURtex + ∆rG' reverse coupling for R_GLCURtex <-> ∆rG' forward coupling for R_GLCURtex  (cytosol)

1504. forward use variable for GLCURtex
   1000 flux forward coupling for R_GLCURtex -> 1000 ∆rG' forward coupling for R_GLCURtex + simultaneous use for R_GLCURtex  (cytosol)

1505. reverse use variable for GLNtex
   1000 flux reverse coupling for R_GLNtex -> 1000 ∆rG' reverse coupling for R_GLNtex + simultaneous use for R_GLNtex  (cytosol)

1506. transformed Gibbs energy of reaction for GLNtex
   ∆rG' for R_GLNtex + ∆rG' reverse coupling for R_GLNtex <-> ∆rG' forward coupling for R_GLNtex  (cytosol)

1507. forward use variable for GLNtex
   1000 flux forward coupling for R_GLNtex -> 1000 ∆rG' forward coupling for R_GLNtex + simultaneous use for R_GLNtex  (cytosol)

1508. reverse use variable for O2tex
   1000 flux reverse coupling for R_O2tex -> 1000 ∆rG' reverse coupling for R_O2tex + simultaneous use for R_O2tex  (cytosol)

1509. transformed Gibbs energy of reaction for O2tex
   ∆rG' for R_O2tex + ∆rG' reverse coupling for R_O2tex <-> ∆rG' forward coupling for R_O2tex  (cytosol)

1510. forward use variable for O2tex
   1000 flux forward coupling for R_O2tex -> 1000 ∆rG' forward coupling for R_O2tex + simultaneous use for R_O2tex  (cytosol)

1511. reverse use variable for HACD2
   1000 flux reverse coupling for R_HACD2 -> 1000 ∆rG' reverse coupling for R_HACD2 + simultaneous use for R_HACD2  (cytosol)

1512. transformed Gibbs energy of reaction for HACD2
   ∆rG' for R_HACD2 + ∆rG' reverse coupling for R_HACD2 <-> ∆rG' forward coupling for R_HACD2  (cytosol)

1513. forward use variable for HACD2
   1000 flux forward coupling for R_HACD2 -> 1000 ∆rG' forward coupling for R_HACD2 + simultaneous use for R_HACD2  (cytosol)

1514. reverse use variable for OCTAtex
   1000 flux reverse coupling for R_OCTAtex -> 1000 ∆rG' reverse coupling for R_OCTAtex + simultaneous use for R_OCTAtex  (cytosol)

1515. transformed Gibbs energy of reaction for OCTAtex
   ∆rG' for R_OCTAtex + ∆rG' reverse coupling for R_OCTAtex <-> ∆rG' forward coupling for R_OCTAtex  (cytosol)

1516. forward use variable for OCTAtex
   1000 flux forward coupling for R_OCTAtex -> 1000 ∆rG' forward coupling for R_OCTAtex + simultaneous use for R_OCTAtex  (cytosol)

1517. reverse use variable for D_LACtex
   1000 flux reverse coupling for R_D_LACtex -> 1000 ∆rG' reverse coupling for R_D_LACtex + simultaneous use for R_D_LACtex  (cytosol)

1518. transformed Gibbs energy of reaction for D_LACtex
   ∆rG' for R_D_LACtex + ∆rG' reverse coupling for R_D_LACtex <-> ∆rG' forward coupling for R_D_LACtex  (cytosol)

1519. forward use variable for D_LACtex
   1000 flux forward coupling for R_D_LACtex -> 1000 ∆rG' forward coupling for R_D_LACtex + simultaneous use for R_D_LACtex  (cytosol)

1520. forward use variable for NTD8pp
   1000 flux forward coupling for R_NTD8pp -> 1000 ∆rG' forward coupling for R_NTD8pp  (cytosol)

1521. transformed Gibbs energy of reaction for NTD8pp
   ∆rG' for R_NTD8pp <-> ∆rG' forward coupling for R_NTD8pp  (cytosol)

1522. reverse use variable for ORNtex
   1000 flux reverse coupling for R_ORNtex -> 1000 ∆rG' reverse coupling for R_ORNtex + simultaneous use for R_ORNtex  (cytosol)

1523. transformed Gibbs energy of reaction for ORNtex
   ∆rG' for R_ORNtex + ∆rG' reverse coupling for R_ORNtex <-> ∆rG' forward coupling for R_ORNtex  (cytosol)

1524. forward use variable for ORNtex
   1000 flux forward coupling for R_ORNtex -> 1000 ∆rG' forward coupling for R_ORNtex + simultaneous use for R_ORNtex  (cytosol)

1525. reverse use variable for FRULYStex
   1000 flux reverse coupling for R_FRULYStex -> 1000 ∆rG' reverse coupling for R_FRULYStex + simultaneous use for R_FRULYStex  (cytosol)

1526. transformed Gibbs energy of reaction for FRULYStex
   ∆rG' for R_FRULYStex + ∆rG' reverse coupling for R_FRULYStex <-> ∆rG' forward coupling for R_FRULYStex  (cytosol)

1527. forward use variable for FRULYStex
   1000 flux forward coupling for R_FRULYStex -> 1000 ∆rG' forward coupling for R_FRULYStex + simultaneous use for R_FRULYStex  (cytosol)

1528. forward use variable for MALTtexi
   1000 flux forward coupling for R_MALTtexi -> 1000 ∆rG' forward coupling for R_MALTtexi  (cytosol)

1529. reverse use variable for ECOAH5
   1000 flux reverse coupling for R_ECOAH5 -> 1000 ∆rG' reverse coupling for R_ECOAH5 + simultaneous use for R_ECOAH5  (cytosol)

1530. transformed Gibbs energy of reaction for ECOAH5
   ∆rG' for R_ECOAH5 + ∆rG' reverse coupling for R_ECOAH5 <-> ∆rG' forward coupling for R_ECOAH5  (cytosol)

1531. forward use variable for ECOAH5
   1000 flux forward coupling for R_ECOAH5 -> 1000 ∆rG' forward coupling for R_ECOAH5 + simultaneous use for R_ECOAH5  (cytosol)

1532. forward use variable for DHFS
   1000 flux forward coupling for R_DHFS -> 1000 ∆rG' forward coupling for R_DHFS  (cytosol)

1533. transformed Gibbs energy of reaction for DHFS
   ∆rG' for R_DHFS <-> ∆rG' forward coupling for R_DHFS  (cytosol)

1534. forward use variable for CITt7pp
   1000 flux forward coupling for R_CITt7pp -> 1000 ∆rG' forward coupling for R_CITt7pp  (cytosol)

1535. transformed Gibbs energy of reaction for CITt7pp
   ∆rG' for R_CITt7pp <-> ∆rG' forward coupling for R_CITt7pp  (cytosol)

1536. forward use variable for CRNt7pp
   1000 flux forward coupling for R_CRNt7pp -> 1000 ∆rG' forward coupling for R_CRNt7pp  (cytosol)

1537. transformed Gibbs energy of reaction for CRNt7pp
   ∆rG' for R_CRNt7pp <-> ∆rG' forward coupling for R_CRNt7pp  (cytosol)

1538. forward use variable for GLCtex_copy1
   1000 flux forward coupling for R_GLCtex_copy1 -> 1000 ∆rG' forward coupling for R_GLCtex_copy1  (cytosol)

1539. transformed Gibbs energy of reaction for GLCtex_copy1
   ∆rG' for R_GLCtex_copy1 <-> ∆rG' forward coupling for R_GLCtex_copy1  (cytosol)

1540. forward use variable for CHLabcpp
   1000 flux forward coupling for R_CHLabcpp -> 1000 ∆rG' forward coupling for R_CHLabcpp  (cytosol)

1541. transformed Gibbs energy of reaction for CHLabcpp
   ∆rG' for R_CHLabcpp <-> ∆rG' forward coupling for R_CHLabcpp  (cytosol)

1542. forward use variable for DGSNt2pp
   1000 flux forward coupling for R_DGSNt2pp -> 1000 ∆rG' forward coupling for R_DGSNt2pp  (cytosol)

1543. transformed Gibbs energy of reaction for DGSNt2pp
   ∆rG' for R_DGSNt2pp <-> ∆rG' forward coupling for R_DGSNt2pp  (cytosol)

1544. forward use variable for DINSt2pp
   1000 flux forward coupling for R_DINSt2pp -> 1000 ∆rG' forward coupling for R_DINSt2pp  (cytosol)

1545. transformed Gibbs energy of reaction for DINSt2pp
   ∆rG' for R_DINSt2pp <-> ∆rG' forward coupling for R_DINSt2pp  (cytosol)

1546. forward use variable for DURIt2pp
   1000 flux forward coupling for R_DURIt2pp -> 1000 ∆rG' forward coupling for R_DURIt2pp  (cytosol)

1547. transformed Gibbs energy of reaction for DURIt2pp
   ∆rG' for R_DURIt2pp <-> ∆rG' forward coupling for R_DURIt2pp  (cytosol)

1548. forward use variable for FE2abcpp
   1000 flux forward coupling for R_FE2abcpp -> 1000 ∆rG' forward coupling for R_FE2abcpp  (cytosol)

1549. transformed Gibbs energy of reaction for FE2abcpp
   ∆rG' for R_FE2abcpp <-> ∆rG' forward coupling for R_FE2abcpp  (cytosol)

1550. forward use variable for FRUptspp
   1000 flux forward coupling for R_FRUptspp -> 1000 ∆rG' forward coupling for R_FRUptspp  (cytosol)

1551. transformed Gibbs energy of reaction for FRUptspp
   ∆rG' for R_FRUptspp <-> ∆rG' forward coupling for R_FRUptspp  (cytosol)

1552. reverse use variable for FUCtpp
   1000 flux reverse coupling for R_FUCtpp -> 1000 ∆rG' reverse coupling for R_FUCtpp + simultaneous use for R_FUCtpp  (cytosol)

1553. transformed Gibbs energy of reaction for FUCtpp
   ∆rG' for R_FUCtpp + ∆rG' reverse coupling for R_FUCtpp <-> ∆rG' forward coupling for R_FUCtpp  (cytosol)

1554. forward use variable for FUCtpp
   1000 flux forward coupling for R_FUCtpp -> 1000 ∆rG' forward coupling for R_FUCtpp + simultaneous use for R_FUCtpp  (cytosol)

1555. reverse use variable for GALCTt2rpp
   1000 flux reverse coupling for R_GALCTt2rpp -> 1000 ∆rG' reverse coupling for R_GALCTt2rpp + simultaneous use for R_GALCTt2rpp  (cytosol)

1556. transformed Gibbs energy of reaction for GALCTt2rpp
   ∆rG' for R_GALCTt2rpp + ∆rG' reverse coupling for R_GALCTt2rpp <-> ∆rG' forward coupling for R_GALCTt2rpp  (cytosol)

1557. forward use variable for GALCTt2rpp
   1000 flux forward coupling for R_GALCTt2rpp -> 1000 ∆rG' forward coupling for R_GALCTt2rpp + simultaneous use for R_GALCTt2rpp  (cytosol)

1558. forward use variable for GALt2pp
   1000 flux forward coupling for R_GALt2pp -> 1000 ∆rG' forward coupling for R_GALt2pp  (cytosol)

1559. transformed Gibbs energy of reaction for GALt2pp
   ∆rG' for R_GALt2pp <-> ∆rG' forward coupling for R_GALt2pp  (cytosol)

1560. reverse use variable for ASPtex
   1000 flux reverse coupling for R_ASPtex -> 1000 ∆rG' reverse coupling for R_ASPtex + simultaneous use for R_ASPtex  (cytosol)

1561. transformed Gibbs energy of reaction for ASPtex
   ∆rG' for R_ASPtex + ∆rG' reverse coupling for R_ASPtex <-> ∆rG' forward coupling for R_ASPtex  (cytosol)

1562. forward use variable for ASPtex
   1000 flux forward coupling for R_ASPtex -> 1000 ∆rG' forward coupling for R_ASPtex + simultaneous use for R_ASPtex  (cytosol)

1563. forward use variable for ABUTt2pp
   1000 flux forward coupling for R_ABUTt2pp -> 1000 ∆rG' forward coupling for R_ABUTt2pp  (cytosol)

1564. transformed Gibbs energy of reaction for ABUTt2pp
   ∆rG' for R_ABUTt2pp <-> ∆rG' forward coupling for R_ABUTt2pp  (cytosol)

1565. forward use variable for FUMt2_2pp
   1000 flux forward coupling for R_FUMt2_2pp -> 1000 ∆rG' forward coupling for R_FUMt2_2pp  (cytosol)

1566. transformed Gibbs energy of reaction for FUMt2_2pp
   ∆rG' for R_FUMt2_2pp <-> ∆rG' forward coupling for R_FUMt2_2pp  (cytosol)

1567. forward use variable for FUMt2_3pp
   1000 flux forward coupling for R_FUMt2_3pp -> 1000 ∆rG' forward coupling for R_FUMt2_3pp  (cytosol)

1568. transformed Gibbs energy of reaction for FUMt2_3pp
   ∆rG' for R_FUMt2_3pp <-> ∆rG' forward coupling for R_FUMt2_3pp  (cytosol)

1569. reverse use variable for PHEtex
   1000 flux reverse coupling for R_PHEtex -> 1000 ∆rG' reverse coupling for R_PHEtex + simultaneous use for R_PHEtex  (cytosol)

1570. transformed Gibbs energy of reaction for PHEtex
   ∆rG' for R_PHEtex + ∆rG' reverse coupling for R_PHEtex <-> ∆rG' forward coupling for R_PHEtex  (cytosol)

1571. forward use variable for PHEtex
   1000 flux forward coupling for R_PHEtex -> 1000 ∆rG' forward coupling for R_PHEtex + simultaneous use for R_PHEtex  (cytosol)

1572. forward use variable for CSNt2pp
   1000 flux forward coupling for R_CSNt2pp -> 1000 ∆rG' forward coupling for R_CSNt2pp  (cytosol)

1573. transformed Gibbs energy of reaction for CSNt2pp
   ∆rG' for R_CSNt2pp <-> ∆rG' forward coupling for R_CSNt2pp  (cytosol)

1574. forward use variable for CYNTt2pp
   1000 flux forward coupling for R_CYNTt2pp -> 1000 ∆rG' forward coupling for R_CYNTt2pp  (cytosol)

1575. transformed Gibbs energy of reaction for CYNTt2pp
   ∆rG' for R_CYNTt2pp <-> ∆rG' forward coupling for R_CYNTt2pp  (cytosol)

1576. forward use variable for CYSabcpp
   1000 flux forward coupling for R_CYSabcpp -> 1000 ∆rG' forward coupling for R_CYSabcpp  (cytosol)

1577. transformed Gibbs energy of reaction for CYSabcpp
   ∆rG' for R_CYSabcpp <-> ∆rG' forward coupling for R_CYSabcpp  (cytosol)

1578. forward use variable for SBTptspp
   1000 flux forward coupling for R_SBTptspp -> 1000 ∆rG' forward coupling for R_SBTptspp  (cytosol)

1579. transformed Gibbs energy of reaction for SBTptspp
   ∆rG' for R_SBTptspp <-> ∆rG' forward coupling for R_SBTptspp  (cytosol)

1580. reverse use variable for PItex
   1000 flux reverse coupling for R_PItex -> 1000 ∆rG' reverse coupling for R_PItex + simultaneous use for R_PItex  (cytosol)

1581. transformed Gibbs energy of reaction for PItex
   ∆rG' for R_PItex + ∆rG' reverse coupling for R_PItex <-> ∆rG' forward coupling for R_PItex  (cytosol)

1582. forward use variable for PItex
   1000 flux forward coupling for R_PItex -> 1000 ∆rG' forward coupling for R_PItex + simultaneous use for R_PItex  (cytosol)

1583. forward use variable for TREHpp
   1000 flux forward coupling for R_TREHpp -> 1000 ∆rG' forward coupling for R_TREHpp  (cytosol)

1584. transformed Gibbs energy of reaction for TREHpp
   ∆rG' for R_TREHpp <-> ∆rG' forward coupling for R_TREHpp  (cytosol)

1585. forward use variable for CYTBDpp
   1000 flux forward coupling for R_CYTBDpp -> 1000 ∆rG' forward coupling for R_CYTBDpp  (cytosol)

1586. transformed Gibbs energy of reaction for CYTBDpp
   ∆rG' for R_CYTBDpp <-> ∆rG' forward coupling for R_CYTBDpp  (cytosol)

1587. forward use variable for CYTDt2pp_copy1
   1000 flux forward coupling for R_CYTDt2pp_copy1 -> 1000 ∆rG' forward coupling for R_CYTDt2pp_copy1  (cytosol)

1588. transformed Gibbs energy of reaction for CYTDt2pp_copy1
   ∆rG' for R_CYTDt2pp_copy1 <-> ∆rG' forward coupling for R_CYTDt2pp_copy1  (cytosol)

1589. reverse use variable for CYTDt2pp_copy2
   1000 flux reverse coupling for R_CYTDt2pp_copy2 -> 1000 ∆rG' reverse coupling for R_CYTDt2pp_copy2 + simultaneous use for R_CYTDt2pp_copy2  (cytosol)

1590. transformed Gibbs energy of reaction for CYTDt2pp_copy2
   ∆rG' for R_CYTDt2pp_copy2 + ∆rG' reverse coupling for R_CYTDt2pp_copy2 <-> ∆rG' forward coupling for R_CYTDt2pp_copy2  (cytosol)

1591. forward use variable for CYTDt2pp_copy2
   1000 flux forward coupling for R_CYTDt2pp_copy2 -> 1000 ∆rG' forward coupling for R_CYTDt2pp_copy2 + simultaneous use for R_CYTDt2pp_copy2  (cytosol)

1592. forward use variable for DADNt2pp
   1000 flux forward coupling for R_DADNt2pp -> 1000 ∆rG' forward coupling for R_DADNt2pp  (cytosol)

1593. transformed Gibbs energy of reaction for DADNt2pp
   ∆rG' for R_DADNt2pp <-> ∆rG' forward coupling for R_DADNt2pp  (cytosol)

1594. forward use variable for DCYTt2pp
   1000 flux forward coupling for R_DCYTt2pp -> 1000 ∆rG' forward coupling for R_DCYTt2pp  (cytosol)

1595. transformed Gibbs energy of reaction for DCYTt2pp
   ∆rG' for R_DCYTt2pp <-> ∆rG' forward coupling for R_DCYTt2pp  (cytosol)

1596. forward use variable for CYTBD2pp
   1000 flux forward coupling for R_CYTBD2pp -> 1000 ∆rG' forward coupling for R_CYTBD2pp  (cytosol)

1597. transformed Gibbs energy of reaction for CYTBD2pp
   ∆rG' for R_CYTBD2pp <-> ∆rG' forward coupling for R_CYTBD2pp  (cytosol)

1598. forward use variable for ACGAMK
   1000 flux forward coupling for R_ACGAMK -> 1000 ∆rG' forward coupling for R_ACGAMK  (cytosol)

1599. transformed Gibbs energy of reaction for ACGAMK
   ∆rG' for R_ACGAMK <-> ∆rG' forward coupling for R_ACGAMK  (cytosol)

1600. reverse use variable for ACALDtpp
   1000 flux reverse coupling for R_ACALDtpp -> 1000 ∆rG' reverse coupling for R_ACALDtpp + simultaneous use for R_ACALDtpp  (cytosol)

1601. transformed Gibbs energy of reaction for ACALDtpp
   ∆rG' for R_ACALDtpp + ∆rG' reverse coupling for R_ACALDtpp <-> ∆rG' forward coupling for R_ACALDtpp  (cytosol)

1602. forward use variable for ACALDtpp
   1000 flux forward coupling for R_ACALDtpp -> 1000 ∆rG' forward coupling for R_ACALDtpp + simultaneous use for R_ACALDtpp  (cytosol)

1603. reverse use variable for ACt2rpp
   1000 flux reverse coupling for R_ACt2rpp -> 1000 ∆rG' reverse coupling for R_ACt2rpp + simultaneous use for R_ACt2rpp  (cytosol)

1604. transformed Gibbs energy of reaction for ACt2rpp
   ∆rG' for R_ACt2rpp + ∆rG' reverse coupling for R_ACt2rpp <-> ∆rG' forward coupling for R_ACt2rpp  (cytosol)

1605. forward use variable for ACt2rpp
   1000 flux forward coupling for R_ACt2rpp -> 1000 ∆rG' forward coupling for R_ACt2rpp + simultaneous use for R_ACt2rpp  (cytosol)

1606. reverse use variable for DDGLCNt2rpp
   1000 flux reverse coupling for R_DDGLCNt2rpp -> 1000 ∆rG' reverse coupling for R_DDGLCNt2rpp + simultaneous use for R_DDGLCNt2rpp  (cytosol)

1607. transformed Gibbs energy of reaction for DDGLCNt2rpp
   ∆rG' for R_DDGLCNt2rpp + ∆rG' reverse coupling for R_DDGLCNt2rpp <-> ∆rG' forward coupling for R_DDGLCNt2rpp  (cytosol)

1608. forward use variable for DDGLCNt2rpp
   1000 flux forward coupling for R_DDGLCNt2rpp -> 1000 ∆rG' forward coupling for R_DDGLCNt2rpp + simultaneous use for R_DDGLCNt2rpp  (cytosol)

1609. reverse use variable for RMNtex
   1000 flux reverse coupling for R_RMNtex -> 1000 ∆rG' reverse coupling for R_RMNtex + simultaneous use for R_RMNtex  (cytosol)

1610. transformed Gibbs energy of reaction for RMNtex
   ∆rG' for R_RMNtex + ∆rG' reverse coupling for R_RMNtex <-> ∆rG' forward coupling for R_RMNtex  (cytosol)

1611. forward use variable for RMNtex
   1000 flux forward coupling for R_RMNtex -> 1000 ∆rG' forward coupling for R_RMNtex + simultaneous use for R_RMNtex  (cytosol)

1612. forward use variable for MALTTRtexi
   1000 flux forward coupling for R_MALTTRtexi -> 1000 ∆rG' forward coupling for R_MALTTRtexi  (cytosol)

1613. forward use variable for MALTTTRtexi
   1000 flux forward coupling for R_MALTTTRtexi -> 1000 ∆rG' forward coupling for R_MALTTTRtexi  (cytosol)

1614. forward use variable for MALTPTtexi
   1000 flux forward coupling for R_MALTPTtexi -> 1000 ∆rG' forward coupling for R_MALTPTtexi  (cytosol)

1615. forward use variable for METS
   1000 flux forward coupling for R_METS -> 1000 ∆rG' forward coupling for R_METS  (cytosol)

1616. transformed Gibbs energy of reaction for METS
   ∆rG' for R_METS <-> ∆rG' forward coupling for R_METS  (cytosol)

1617. forward use variable for ASPO3
   1000 flux forward coupling for R_ASPO3 -> 1000 ∆rG' forward coupling for R_ASPO3  (cytosol)

1618. transformed Gibbs energy of reaction for ASPO3
   ∆rG' for R_ASPO3 <-> ∆rG' forward coupling for R_ASPO3  (cytosol)

1619. forward use variable for ASPO5
   1000 flux forward coupling for R_ASPO5 -> 1000 ∆rG' forward coupling for R_ASPO5  (cytosol)

1620. transformed Gibbs energy of reaction for ASPO5
   ∆rG' for R_ASPO5 <-> ∆rG' forward coupling for R_ASPO5  (cytosol)

1621. forward use variable for ASPO4
   1000 flux forward coupling for R_ASPO4 -> 1000 ∆rG' forward coupling for R_ASPO4  (cytosol)

1622. transformed Gibbs energy of reaction for ASPO4
   ∆rG' for R_ASPO4 <-> ∆rG' forward coupling for R_ASPO4  (cytosol)

1623. forward use variable for ASPO6
   1000 flux forward coupling for R_ASPO6 -> 1000 ∆rG' forward coupling for R_ASPO6  (cytosol)

1624. transformed Gibbs energy of reaction for ASPO6
   ∆rG' for R_ASPO6 <-> ∆rG' forward coupling for R_ASPO6  (cytosol)

1625. reverse use variable for LCTStex
   1000 flux reverse coupling for R_LCTStex -> 1000 ∆rG' reverse coupling for R_LCTStex + simultaneous use for R_LCTStex  (cytosol)

1626. transformed Gibbs energy of reaction for LCTStex
   ∆rG' for R_LCTStex + ∆rG' reverse coupling for R_LCTStex <-> ∆rG' forward coupling for R_LCTStex  (cytosol)

1627. forward use variable for LCTStex
   1000 flux forward coupling for R_LCTStex -> 1000 ∆rG' forward coupling for R_LCTStex + simultaneous use for R_LCTStex  (cytosol)

1628. reverse use variable for LEUtex
   1000 flux reverse coupling for R_LEUtex -> 1000 ∆rG' reverse coupling for R_LEUtex + simultaneous use for R_LEUtex  (cytosol)

1629. transformed Gibbs energy of reaction for LEUtex
   ∆rG' for R_LEUtex + ∆rG' reverse coupling for R_LEUtex <-> ∆rG' forward coupling for R_LEUtex  (cytosol)

1630. forward use variable for LEUtex
   1000 flux forward coupling for R_LEUtex -> 1000 ∆rG' forward coupling for R_LEUtex + simultaneous use for R_LEUtex  (cytosol)

1631. reverse use variable for LYStex
   1000 flux reverse coupling for R_LYStex -> 1000 ∆rG' reverse coupling for R_LYStex + simultaneous use for R_LYStex  (cytosol)

1632. transformed Gibbs energy of reaction for LYStex
   ∆rG' for R_LYStex + ∆rG' reverse coupling for R_LYStex <-> ∆rG' forward coupling for R_LYStex  (cytosol)

1633. forward use variable for LYStex
   1000 flux forward coupling for R_LYStex -> 1000 ∆rG' forward coupling for R_LYStex + simultaneous use for R_LYStex  (cytosol)

1634. forward use variable for GLYOX3
   1000 flux forward coupling for R_GLYOX3 -> 1000 ∆rG' forward coupling for R_GLYOX3  (cytosol)

1635. transformed Gibbs energy of reaction for GLYOX3
   ∆rG' for R_GLYOX3 <-> ∆rG' forward coupling for R_GLYOX3  (cytosol)

1636. forward use variable for FDMO3
   1000 flux forward coupling for R_FDMO3 -> 1000 ∆rG' forward coupling for R_FDMO3  (cytosol)

1637. transformed Gibbs energy of reaction for FDMO3
   ∆rG' for R_FDMO3 <-> ∆rG' forward coupling for R_FDMO3  (cytosol)

1638. reverse use variable for LYXtex
   1000 flux reverse coupling for R_LYXtex -> 1000 ∆rG' reverse coupling for R_LYXtex + simultaneous use for R_LYXtex  (cytosol)

1639. transformed Gibbs energy of reaction for LYXtex
   ∆rG' for R_LYXtex + ∆rG' reverse coupling for R_LYXtex <-> ∆rG' forward coupling for R_LYXtex  (cytosol)

1640. forward use variable for LYXtex
   1000 flux forward coupling for R_LYXtex -> 1000 ∆rG' forward coupling for R_LYXtex + simultaneous use for R_LYXtex  (cytosol)

1641. reverse use variable for MANtex
   1000 flux reverse coupling for R_MANtex -> 1000 ∆rG' reverse coupling for R_MANtex + simultaneous use for R_MANtex  (cytosol)

1642. transformed Gibbs energy of reaction for MANtex
   ∆rG' for R_MANtex + ∆rG' reverse coupling for R_MANtex <-> ∆rG' forward coupling for R_MANtex  (cytosol)

1643. forward use variable for MANtex
   1000 flux forward coupling for R_MANtex -> 1000 ∆rG' forward coupling for R_MANtex + simultaneous use for R_MANtex  (cytosol)

1644. reverse use variable for MAN6Ptex
   1000 flux reverse coupling for R_MAN6Ptex -> 1000 ∆rG' reverse coupling for R_MAN6Ptex + simultaneous use for R_MAN6Ptex  (cytosol)

1645. transformed Gibbs energy of reaction for MAN6Ptex
   ∆rG' for R_MAN6Ptex + ∆rG' reverse coupling for R_MAN6Ptex <-> ∆rG' forward coupling for R_MAN6Ptex  (cytosol)

1646. forward use variable for MAN6Ptex
   1000 flux forward coupling for R_MAN6Ptex -> 1000 ∆rG' forward coupling for R_MAN6Ptex + simultaneous use for R_MAN6Ptex  (cytosol)

1647. forward use variable for FDMO4
   1000 flux forward coupling for R_FDMO4 -> 1000 ∆rG' forward coupling for R_FDMO4  (cytosol)

1648. transformed Gibbs energy of reaction for FDMO4
   ∆rG' for R_FDMO4 <-> ∆rG' forward coupling for R_FDMO4  (cytosol)

1649. forward use variable for CYSabc2pp
   1000 flux forward coupling for R_CYSabc2pp -> 1000 ∆rG' forward coupling for R_CYSabc2pp  (cytosol)

1650. transformed Gibbs energy of reaction for CYSabc2pp
   ∆rG' for R_CYSabc2pp <-> ∆rG' forward coupling for R_CYSabc2pp  (cytosol)

1651. forward use variable for BUTSO3abcpp
   1000 flux forward coupling for R_BUTSO3abcpp -> 1000 ∆rG' forward coupling for R_BUTSO3abcpp  (cytosol)

1652. transformed Gibbs energy of reaction for BUTSO3abcpp
   ∆rG' for R_BUTSO3abcpp <-> ∆rG' forward coupling for R_BUTSO3abcpp  (cytosol)

1653. forward use variable for ETHSO3abcpp
   1000 flux forward coupling for R_ETHSO3abcpp -> 1000 ∆rG' forward coupling for R_ETHSO3abcpp  (cytosol)

1654. transformed Gibbs energy of reaction for ETHSO3abcpp
   ∆rG' for R_ETHSO3abcpp <-> ∆rG' forward coupling for R_ETHSO3abcpp  (cytosol)

1655. reverse use variable for DURItex
   1000 flux reverse coupling for R_DURItex -> 1000 ∆rG' reverse coupling for R_DURItex + simultaneous use for R_DURItex  (cytosol)

1656. transformed Gibbs energy of reaction for DURItex
   ∆rG' for R_DURItex + ∆rG' reverse coupling for R_DURItex <-> ∆rG' forward coupling for R_DURItex  (cytosol)

1657. forward use variable for DURItex
   1000 flux forward coupling for R_DURItex -> 1000 ∆rG' forward coupling for R_DURItex + simultaneous use for R_DURItex  (cytosol)

1658. reverse use variable for FRUtex
   1000 flux reverse coupling for R_FRUtex -> 1000 ∆rG' reverse coupling for R_FRUtex + simultaneous use for R_FRUtex  (cytosol)

1659. transformed Gibbs energy of reaction for FRUtex
   ∆rG' for R_FRUtex + ∆rG' reverse coupling for R_FRUtex <-> ∆rG' forward coupling for R_FRUtex  (cytosol)

1660. forward use variable for FRUtex
   1000 flux forward coupling for R_FRUtex -> 1000 ∆rG' forward coupling for R_FRUtex + simultaneous use for R_FRUtex  (cytosol)

1661. reverse use variable for FUCtex
   1000 flux reverse coupling for R_FUCtex -> 1000 ∆rG' reverse coupling for R_FUCtex + simultaneous use for R_FUCtex  (cytosol)

1662. transformed Gibbs energy of reaction for FUCtex
   ∆rG' for R_FUCtex + ∆rG' reverse coupling for R_FUCtex <-> ∆rG' forward coupling for R_FUCtex  (cytosol)

1663. forward use variable for FUCtex
   1000 flux forward coupling for R_FUCtex -> 1000 ∆rG' forward coupling for R_FUCtex + simultaneous use for R_FUCtex  (cytosol)

1664. forward use variable for O16GLCT1
   1000 flux forward coupling for R_O16GLCT1 -> 1000 ∆rG' forward coupling for R_O16GLCT1  (cytosol)

1665. transformed Gibbs energy of reaction for O16GLCT1
   ∆rG' for R_O16GLCT1 <-> ∆rG' forward coupling for R_O16GLCT1  (cytosol)

1666. forward use variable for O16AP2pp
   1000 flux forward coupling for R_O16AP2pp -> 1000 ∆rG' forward coupling for R_O16AP2pp  (cytosol)

1667. transformed Gibbs energy of reaction for O16AP2pp
   ∆rG' for R_O16AP2pp <-> ∆rG' forward coupling for R_O16AP2pp  (cytosol)

1668. forward use variable for O16AP3pp
   1000 flux forward coupling for R_O16AP3pp -> 1000 ∆rG' forward coupling for R_O16AP3pp  (cytosol)

1669. transformed Gibbs energy of reaction for O16AP3pp
   ∆rG' for R_O16AP3pp <-> ∆rG' forward coupling for R_O16AP3pp  (cytosol)

1670. reverse use variable for FUMtex
   1000 flux reverse coupling for R_FUMtex -> 1000 ∆rG' reverse coupling for R_FUMtex + simultaneous use for R_FUMtex  (cytosol)

1671. transformed Gibbs energy of reaction for FUMtex
   ∆rG' for R_FUMtex + ∆rG' reverse coupling for R_FUMtex <-> ∆rG' forward coupling for R_FUMtex  (cytosol)

1672. forward use variable for FUMtex
   1000 flux forward coupling for R_FUMtex -> 1000 ∆rG' forward coupling for R_FUMtex + simultaneous use for R_FUMtex  (cytosol)

1673. reverse use variable for ACACT5r
   1000 flux reverse coupling for R_ACACT5r -> 1000 ∆rG' reverse coupling for R_ACACT5r + simultaneous use for R_ACACT5r  (cytosol)

1674. transformed Gibbs energy of reaction for ACACT5r
   ∆rG' for R_ACACT5r + ∆rG' reverse coupling for R_ACACT5r <-> ∆rG' forward coupling for R_ACACT5r  (cytosol)

1675. forward use variable for ACACT5r
   1000 flux forward coupling for R_ACACT5r -> 1000 ∆rG' forward coupling for R_ACACT5r + simultaneous use for R_ACACT5r  (cytosol)

1676. forward use variable for O16A4Lpp
   1000 flux forward coupling for R_O16A4Lpp -> 1000 ∆rG' forward coupling for R_O16A4Lpp  (cytosol)

1677. transformed Gibbs energy of reaction for O16A4Lpp
   ∆rG' for R_O16A4Lpp <-> ∆rG' forward coupling for R_O16A4Lpp  (cytosol)

1678. forward use variable for PRASCSi
   1000 flux forward coupling for R_PRASCSi -> 1000 ∆rG' forward coupling for R_PRASCSi  (cytosol)

1679. transformed Gibbs energy of reaction for PRASCSi
   ∆rG' for R_PRASCSi <-> ∆rG' forward coupling for R_PRASCSi  (cytosol)

1680. reverse use variable for MALTATr
   1000 flux reverse coupling for R_MALTATr -> 1000 ∆rG' reverse coupling for R_MALTATr + simultaneous use for R_MALTATr  (cytosol)

1681. transformed Gibbs energy of reaction for MALTATr
   ∆rG' for R_MALTATr + ∆rG' reverse coupling for R_MALTATr <-> ∆rG' forward coupling for R_MALTATr  (cytosol)

1682. forward use variable for MALTATr
   1000 flux forward coupling for R_MALTATr -> 1000 ∆rG' forward coupling for R_MALTATr + simultaneous use for R_MALTATr  (cytosol)

1683. forward use variable for DHBSH
   1000 flux forward coupling for R_DHBSH -> 1000 ∆rG' forward coupling for R_DHBSH  (cytosol)

1684. forward use variable for MALDDH
   1000 flux forward coupling for R_MALDDH -> 1000 ∆rG' forward coupling for R_MALDDH  (cytosol)

1685. transformed Gibbs energy of reaction for MALDDH
   ∆rG' for R_MALDDH <-> ∆rG' forward coupling for R_MALDDH  (cytosol)

1686. reverse use variable for FE2tex
   1000 flux reverse coupling for R_FE2tex -> 1000 ∆rG' reverse coupling for R_FE2tex + simultaneous use for R_FE2tex  (cytosol)

1687. transformed Gibbs energy of reaction for FE2tex
   ∆rG' for R_FE2tex + ∆rG' reverse coupling for R_FE2tex <-> ∆rG' forward coupling for R_FE2tex  (cytosol)

1688. forward use variable for FE2tex
   1000 flux forward coupling for R_FE2tex -> 1000 ∆rG' forward coupling for R_FE2tex + simultaneous use for R_FE2tex  (cytosol)

1689. reverse use variable for NMNtex
   1000 flux reverse coupling for R_NMNtex -> 1000 ∆rG' reverse coupling for R_NMNtex + simultaneous use for R_NMNtex  (cytosol)

1690. transformed Gibbs energy of reaction for NMNtex
   ∆rG' for R_NMNtex + ∆rG' reverse coupling for R_NMNtex <-> ∆rG' forward coupling for R_NMNtex  (cytosol)

1691. forward use variable for NMNtex
   1000 flux forward coupling for R_NMNtex -> 1000 ∆rG' forward coupling for R_NMNtex + simultaneous use for R_NMNtex  (cytosol)

1692. reverse use variable for NO2tex
   1000 flux reverse coupling for R_NO2tex -> 1000 ∆rG' reverse coupling for R_NO2tex + simultaneous use for R_NO2tex  (cytosol)

1693. transformed Gibbs energy of reaction for NO2tex
   ∆rG' for R_NO2tex + ∆rG' reverse coupling for R_NO2tex <-> ∆rG' forward coupling for R_NO2tex  (cytosol)

1694. forward use variable for NO2tex
   1000 flux forward coupling for R_NO2tex -> 1000 ∆rG' forward coupling for R_NO2tex + simultaneous use for R_NO2tex  (cytosol)

1695. reverse use variable for TRSARr
   1000 flux reverse coupling for R_TRSARr -> 1000 ∆rG' reverse coupling for R_TRSARr + simultaneous use for R_TRSARr  (cytosol)

1696. transformed Gibbs energy of reaction for TRSARr
   ∆rG' for R_TRSARr + ∆rG' reverse coupling for R_TRSARr <-> ∆rG' forward coupling for R_TRSARr  (cytosol)

1697. forward use variable for TRSARr
   1000 flux forward coupling for R_TRSARr -> 1000 ∆rG' forward coupling for R_TRSARr + simultaneous use for R_TRSARr  (cytosol)

1698. forward use variable for DHPS2
   1000 flux forward coupling for R_DHPS2 -> 1000 ∆rG' forward coupling for R_DHPS2  (cytosol)

1699. transformed Gibbs energy of reaction for DHPS2
   ∆rG' for R_DHPS2 <-> ∆rG' forward coupling for R_DHPS2  (cytosol)

1700. forward use variable for FEOXAMUtex
   1000 flux forward coupling for R_FEOXAMUtex -> 1000 ∆rG' forward coupling for R_FEOXAMUtex  (cytosol)

1701. transformed Gibbs energy of reaction for FEOXAMUtex
   ∆rG' for R_FEOXAMUtex <-> ∆rG' forward coupling for R_FEOXAMUtex  (cytosol)

1702. forward use variable for ARBTNtpp
   1000 flux forward coupling for R_ARBTNtpp -> 1000 ∆rG' forward coupling for R_ARBTNtpp  (cytosol)

1703. reverse use variable for MTHFC
   1000 flux reverse coupling for R_MTHFC -> 1000 ∆rG' reverse coupling for R_MTHFC + simultaneous use for R_MTHFC  (cytosol)

1704. transformed Gibbs energy of reaction for MTHFC
   ∆rG' for R_MTHFC + ∆rG' reverse coupling for R_MTHFC <-> ∆rG' forward coupling for R_MTHFC  (cytosol)

1705. forward use variable for MTHFC
   1000 flux forward coupling for R_MTHFC -> 1000 ∆rG' forward coupling for R_MTHFC + simultaneous use for R_MTHFC  (cytosol)

1706. forward use variable for ARBTNtex
   1000 flux forward coupling for R_ARBTNtex -> 1000 ∆rG' forward coupling for R_ARBTNtex  (cytosol)

1707. transformed Gibbs energy of reaction for ARBTNtex
   ∆rG' for R_ARBTNtex <-> ∆rG' forward coupling for R_ARBTNtex  (cytosol)

1708. reverse use variable for MTHFD
   1000 flux reverse coupling for R_MTHFD -> 1000 ∆rG' reverse coupling for R_MTHFD + simultaneous use for R_MTHFD  (cytosol)

1709. transformed Gibbs energy of reaction for MTHFD
   ∆rG' for R_MTHFD + ∆rG' reverse coupling for R_MTHFD <-> ∆rG' forward coupling for R_MTHFD  (cytosol)

1710. forward use variable for MTHFD
   1000 flux forward coupling for R_MTHFD -> 1000 ∆rG' forward coupling for R_MTHFD + simultaneous use for R_MTHFD  (cytosol)

1711. forward use variable for LYXI
   1000 flux forward coupling for R_LYXI -> 1000 ∆rG' forward coupling for R_LYXI  (cytosol)

1712. transformed Gibbs energy of reaction for LYXI
   ∆rG' for R_LYXI <-> ∆rG' forward coupling for R_LYXI  (cytosol)

1713. reverse use variable for BUTt2rpp
   1000 flux reverse coupling for R_BUTt2rpp -> 1000 ∆rG' reverse coupling for R_BUTt2rpp + simultaneous use for R_BUTt2rpp  (cytosol)

1714. transformed Gibbs energy of reaction for BUTt2rpp
   ∆rG' for R_BUTt2rpp + ∆rG' reverse coupling for R_BUTt2rpp <-> ∆rG' forward coupling for R_BUTt2rpp  (cytosol)

1715. forward use variable for BUTt2rpp
   1000 flux forward coupling for R_BUTt2rpp -> 1000 ∆rG' forward coupling for R_BUTt2rpp + simultaneous use for R_BUTt2rpp  (cytosol)

1716. forward use variable for CADVtpp
   1000 flux forward coupling for R_CADVtpp -> 1000 ∆rG' forward coupling for R_CADVtpp  (cytosol)

1717. transformed Gibbs energy of reaction for CADVtpp
   ∆rG' for R_CADVtpp <-> ∆rG' forward coupling for R_CADVtpp  (cytosol)

1718. forward use variable for QULNS
   1000 flux forward coupling for R_QULNS -> 1000 ∆rG' forward coupling for R_QULNS  (cytosol)

1719. transformed Gibbs energy of reaction for QULNS
   ∆rG' for R_QULNS <-> ∆rG' forward coupling for R_QULNS  (cytosol)

1720. reverse use variable for 23CAMPtex
   1000 flux reverse coupling for R_23CAMPtex -> 1000 ∆rG' reverse coupling for R_23CAMPtex + simultaneous use for R_23CAMPtex  (cytosol)

1721. transformed Gibbs energy of reaction for 23CAMPtex
   ∆rG' for R_23CAMPtex + ∆rG' reverse coupling for R_23CAMPtex <-> ∆rG' forward coupling for R_23CAMPtex  (cytosol)

1722. forward use variable for 23CAMPtex
   1000 flux forward coupling for R_23CAMPtex -> 1000 ∆rG' forward coupling for R_23CAMPtex + simultaneous use for R_23CAMPtex  (cytosol)

1723. reverse use variable for 23CCMPtex
   1000 flux reverse coupling for R_23CCMPtex -> 1000 ∆rG' reverse coupling for R_23CCMPtex + simultaneous use for R_23CCMPtex  (cytosol)

1724. transformed Gibbs energy of reaction for 23CCMPtex
   ∆rG' for R_23CCMPtex + ∆rG' reverse coupling for R_23CCMPtex <-> ∆rG' forward coupling for R_23CCMPtex  (cytosol)

1725. forward use variable for 23CCMPtex
   1000 flux forward coupling for R_23CCMPtex -> 1000 ∆rG' forward coupling for R_23CCMPtex + simultaneous use for R_23CCMPtex  (cytosol)

1726. reverse use variable for 23CUMPtex
   1000 flux reverse coupling for R_23CUMPtex -> 1000 ∆rG' reverse coupling for R_23CUMPtex + simultaneous use for R_23CUMPtex  (cytosol)

1727. transformed Gibbs energy of reaction for 23CUMPtex
   ∆rG' for R_23CUMPtex + ∆rG' reverse coupling for R_23CUMPtex <-> ∆rG' forward coupling for R_23CUMPtex  (cytosol)

1728. forward use variable for 23CUMPtex
   1000 flux forward coupling for R_23CUMPtex -> 1000 ∆rG' forward coupling for R_23CUMPtex + simultaneous use for R_23CUMPtex  (cytosol)

1729. reverse use variable for 23CGMPtex
   1000 flux reverse coupling for R_23CGMPtex -> 1000 ∆rG' reverse coupling for R_23CGMPtex + simultaneous use for R_23CGMPtex  (cytosol)

1730. transformed Gibbs energy of reaction for 23CGMPtex
   ∆rG' for R_23CGMPtex + ∆rG' reverse coupling for R_23CGMPtex <-> ∆rG' forward coupling for R_23CGMPtex  (cytosol)

1731. forward use variable for 23CGMPtex
   1000 flux forward coupling for R_23CGMPtex -> 1000 ∆rG' forward coupling for R_23CGMPtex + simultaneous use for R_23CGMPtex  (cytosol)

1732. reverse use variable for 3AMPtex
   1000 flux reverse coupling for R_3AMPtex -> 1000 ∆rG' reverse coupling for R_3AMPtex + simultaneous use for R_3AMPtex  (cytosol)

1733. transformed Gibbs energy of reaction for 3AMPtex
   ∆rG' for R_3AMPtex + ∆rG' reverse coupling for R_3AMPtex <-> ∆rG' forward coupling for R_3AMPtex  (cytosol)

1734. forward use variable for 3AMPtex
   1000 flux forward coupling for R_3AMPtex -> 1000 ∆rG' forward coupling for R_3AMPtex + simultaneous use for R_3AMPtex  (cytosol)